Pathway: Nitrogen cycle - Thauera humireducens SgZ-1
KEGG pathway thu01310
Organism: Thauera humireducens SgZ-1 (Prokaryotes > Bacteria > Betaproteobacteria > Thauera)
Genes are placed on KEGG's reference pathway by orthology. The organism may not use every step.
Class: Pathway map

## Denitrification, nitrate => nitrogen (module M00529, complete in this genome)
1) Nitrate => Nitrite. Nitrite + Acceptor + H2O <=> Nitrate + Reduced acceptor (R00798, EC 1.7.99.-). Catalysed by nitrate reductase (cytochrome): AC731_014985; nitrate reductase (cytochrome), electron transfer subunit: AC731_015000.
- Alternative to step 1: Nitrate => Nitrite. 2 Ferrocytochrome + Nitrate <=> 2 Ferricytochrome + Nitrite + H2O (R03071, EC 1.9.6.1). Catalysed by nitrate reductase (cytochrome): AC731_014985.
2) Nitrite => Nitric oxide. Nitric oxide + H2O + Ferricytochrome c <=> Nitrite + Ferrocytochrome c + H+ (R00783, EC 1.7.2.1). Catalysed by nitrite reductase (NO-forming) / hydroxylamine reductase: AC731_002330, AC731_006355. Alternatively: Nitric oxide + H2O + Oxidized azurin <=> Nitrite + Reduced azurin + H+ (R00785, EC 1.7.2.1). Catalysed by nitrite reductase (NO-forming) / hydroxylamine reductase: AC731_002330, AC731_006355.
3) Nitric oxide => Nitrous oxide. 2 Nitric oxide + 2 Ferrocytochrome c + 2 H+ <=> Nitrous oxide + 2 Ferricytochrome c + H2O (R00294, EC 1.7.2.5). Catalysed by nitric oxide reductase subunit C: AC731_006230; nitric oxide reductase subunit B: AC731_006235.
4) Nitrous oxide => Nitrogen. Nitrogen + 2 Ferricytochrome c + H2O <=> Nitrous oxide + 2 Ferrocytochrome c + 2 H+ (R02804, EC 1.7.2.4). Catalysed by nitrous-oxide reductase: AC731_012395.

## Modules complete in this genome
- Denitrification, nitrate => nitrogen (M00529)
